Cardiolipin Biosynthesis CL(18:2(9Z,12Z)/20:5(5Z,8Z,11Z,14Z,17Z)/20:5(5Z,8Z,11Z,14Z,17Z)/18:4(6Z,9Z,12Z,15Z)) (SMP0658519)

Organism: Rattus norvegicus
Category: Metabolite Pathway / Metabolic

Description:
Cardiolipin (CL) is an important component of the inner mitochondrial membrane where it constitutes about 20% of the total lipid composition. It is essential for the optimal function of numerous enzymes that are involved in mitochondrial energy metabolism (Wikipedia). Cardiolipin biosynthesis occurs mainly in the mitochondria, but there also exists an alternative synthesis route for CDP-diacylglycerol that takes place in the endoplasmic reticulum. This second route may supplement this pathway. All membrane-localized enzymes are coloured dark green in the image. First, dihydroxyacetone phosphate (or glycerone phosphate) from glycolysis is used by the cytosolic enzyme glycerol-3-phosphate dehydrogenase [NAD(+)] to synthesize sn-glycerol 3-phosphate. Second, the mitochondrial outer membrane enzyme glycerol-3-phosphate acyltransferase esterifies an acyl-group to the sn-1 position of sn-glycerol 3-phosphate to form 1-acyl-sn-glycerol 3-phosphate (lysophosphatidic acid or LPA). Third, the enzyme 1-acyl-sn-glycerol-3-phosphate acyltransferase converts LPA into phosphatidic acid (PA or 1,2-diacyl-sn-glycerol 3-phosphate) by esterifying an acyl-group to the sn-2 position of the glycerol backbone. PA is then transferred to the inner mitochondrial membrane to continue cardiolipin synthesis. Fourth, magnesium-dependent phosphatidate cytidylyltransferase catalyzes the conversion of PA into CDP-diacylglycerol. Fifth, CDP-diacylglycerol--glycerol-3-phosphate 3-phosphatidyltransferase synthesizes phosphatidylglycerophosphate (PGP). Sixth, phosphatidylglycerophosphatase and protein-tyrosine phosphatase dephosphorylates PGP to form phosphatidylglycerol (PG). Last, cardiolipin synthase catalyzes the synthesis of cardiolipin by transferring a phosphatidyl group from a second CDP-diacylglycerol to PG. It requires a divalent metal cation cofactor.

References:
PMID 15057822, PMID 22673903, PMID 15489334, PMID 15632090